A KEGG organism pathway
Organism: Escherichia coli LY180 (Prokaryotes > Bacteria > Enterobacteria > Escherichia)
Genes are placed on KEGG's reference pathway by orthology. The organism may not use every step.

## Reaction sequence 1
1) L-Aspartate => 4-Phospho-L-aspartate. ATP + L-Aspartate <=> ADP + 4-Phospho-L-aspartate (R00480, EC 2.7.2.4). Catalysed by aspartate kinase: LY180_21125; bifunctional aspartokinase / homoserine dehydrogenase 1: thrA (LY180_00010); bifunctional aspartokinase / homoserine dehydrogenase 2: metL (LY180_20675).
2) 4-Phospho-L-aspartate => L-Aspartate 4-semialdehyde. L-Aspartate 4-semialdehyde + Orthophosphate + NADP+ <=> 4-Phospho-L-aspartate + NADPH + H+ (R02291, EC 1.2.1.11). Catalysed by aspartate-semialdehyde dehydrogenase: LY180_17620.
3) L-Aspartate 4-semialdehyde => (2S,4S)-4-Hydroxy-2,3,4,5-tetrahydrodipicolinate. L-Aspartate 4-semialdehyde + Pyruvate <=> (2S,4S)-4-Hydroxy-2,3,4,5-tetrahydrodipicolinate + H2O (R10147, EC 4.3.3.7). Catalysed by 4-hydroxy-tetrahydrodipicolinate synthase: LY180_12710.
4) (2S,4S)-4-Hydroxy-2,3,4,5-tetrahydrodipicolinate => 2,3,4,5-Tetrahydrodipicolinate. 2,3,4,5-Tetrahydrodipicolinate + NAD+ + H2O <=> (2S,4S)-4-Hydroxy-2,3,4,5-tetrahydrodipicolinate + NADH + H+ (R04198, EC 1.17.1.8). Catalysed by 4-hydroxy-tetrahydrodipicolinate reductase: LY180_00155. Alternatively: 2,3,4,5-Tetrahydrodipicolinate + NADP+ + H2O <=> (2S,4S)-4-Hydroxy-2,3,4,5-tetrahydrodipicolinate + NADPH + H+ (R04199, EC 1.17.1.8). Catalysed by 4-hydroxy-tetrahydrodipicolinate reductase: LY180_00155.
5) 2,3,4,5-Tetrahydrodipicolinate => N-Succinyl-2-L-amino-6-oxoheptanedioate. Succinyl-CoA + 2,3,4,5-Tetrahydrodipicolinate + H2O <=> CoA + N-Succinyl-2-L-amino-6-oxoheptanedioate (R04365, EC 2.3.1.117). Catalysed by 2,3,4,5-tetrahydropyridine-2,6-dicarboxylate N-succinyltransferase: dapD (LY180_00800).
6) N-Succinyl-2-L-amino-6-oxoheptanedioate <=> N-Succinyl-LL-2,6-diaminoheptanedioate. N-Succinyl-LL-2,6-diaminoheptanedioate + 2-Oxoglutarate <=> N-Succinyl-2-L-amino-6-oxoheptanedioate + L-Glutamate (R04475, EC 2.6.1.17). Catalysed by acetylornithine/N-succinyldiaminopimelate aminotransferase: argD (LY180_17230).
7) N-Succinyl-LL-2,6-diaminoheptanedioate => LL-2,6-Diaminoheptanedioate. N-Succinyl-LL-2,6-diaminoheptanedioate + H2O <=> Succinate + LL-2,6-Diaminoheptanedioate (R02734, EC 3.5.1.18). Catalysed by succinyl-diaminopimelate desuccinylase: LY180_12665.
8) LL-2,6-Diaminoheptanedioate <=> meso-2,6-Diaminoheptanedioate (R02735, EC 5.1.1.7). Catalysed by diaminopimelate epimerase: dapF (LY180_19725).
9) meso-2,6-Diaminoheptanedioate => L-Lysine. meso-2,6-Diaminoheptanedioate <=> L-Lysine + CO2 (R00451, EC 4.1.1.20). Catalysed by diaminopimelate decarboxylase: LY180_14570.

## Further reactions
* meso-2,6-Diaminoheptanedioate => UDP-N-acetylmuramoyl-L-alanyl-gamma-D-glutamyl-meso-2,6-diaminopimelate. ATP + UDP-N-acetylmuramoyl-L-alanyl-D-glutamate + meso-2,6-Diaminoheptanedioate <=> ADP + Orthophosphate + UDP-N-acetylmuramoyl-L-alanyl-gamma-D-glutamyl-meso-2,6-diaminopimelate (R02788, EC 6.3.2.13). Catalysed by UDP-N-acetylmuramoyl-L-alanyl-D-glutamate--2,6-diaminopimelate ligase: murE (LY180_00415).
* UDP-N-acetylmuramoyl-L-alanyl-gamma-D-glutamyl-meso-2,6-diaminopimelate => UDP-N-acetylmuramoyl-L-alanyl-D-glutamyl-6-carboxy-L-lysyl-D-alanyl-D-alanine. ATP + UDP-N-acetylmuramoyl-L-alanyl-gamma-D-glutamyl-meso-2,6-diaminopimelate + D-Alanyl-D-alanine <=> ADP + Orthophosphate + UDP-N-acetylmuramoyl-L-alanyl-D-glutamyl-6-carboxy-L-lysyl-D-alanyl-D-alanine (R04617, EC 6.3.2.10). Catalysed by UDP-N-acetylmuramoyl-tripeptide--D-alanyl-D-alanine ligase: murF (LY180_00420).
* L-Homoserine <=> L-Aspartate 4-semialdehyde. L-Homoserine + NAD+ <=> L-Aspartate 4-semialdehyde + NADH + H+ (R01773, EC 1.1.1.3). Catalysed by bifunctional aspartokinase / homoserine dehydrogenase 1: thrA; bifunctional aspartokinase / homoserine dehydrogenase 2: metL.
* L-Homoserine <=> L-Aspartate 4-semialdehyde. L-Homoserine + NADP+ <=> L-Aspartate 4-semialdehyde + NADPH + H+ (R01775, EC 1.1.1.3). Catalysed by bifunctional aspartokinase / homoserine dehydrogenase 1: thrA; bifunctional aspartokinase / homoserine dehydrogenase 2: metL.

Name of this pathway: Lysine biosynthesis - Escherichia coli LY180
KEGG pathway ecol00300
Class: Metabolism > Amino acid metabolism

## Modules complete in this genome
* Lysine biosynthesis, succinyl-DAP pathway, aspartate => lysine (M00016)
